A KEGG organism pathway
Organism: Bibersteinia trehalosi USDA-ARS-USMARC-190 (Prokaryotes > Bacteria > other Gammaproteobacteria > Bibersteinia)
The steps and any description are KEGG's general ones. This genome's genes are matched to them by orthology.

Reaction sequence 1:
1) Acetyl-[acyl-carrier protein] + Malonyl-[acyl-carrier protein] => Acetoacetyl-[acp]. Acetyl-[acyl-carrier protein] + Malonyl-[acyl-carrier protein] <=> Acetoacetyl-[acp] + CO2 + Acyl-carrier protein (R04355, EC 2.3.1.179, 2.3.1.41). Catalysed by 3-oxoacyl-[acyl-carrier-protein] synthase I: F544_22530, F544_19020; 3-oxoacyl-[acyl-carrier-protein] synthase II: F544_22490.
2) Acetoacetyl-[acp] <=> (3R)-3-Hydroxybutanoyl-[acyl-carrier protein]. (3R)-3-Hydroxybutanoyl-[acyl-carrier protein] + NADP+ <=> Acetoacetyl-[acp] + NADPH + H+ (R04533, EC 1.1.1.100). Catalysed by 3-oxoacyl-[acyl-carrier protein] reductase: F544_22500, F544_4300.
3) (3R)-3-Hydroxybutanoyl-[acyl-carrier protein] <=> But-2-enoyl-[acyl-carrier protein]. (3R)-3-Hydroxybutanoyl-[acyl-carrier protein] <=> But-2-enoyl-[acyl-carrier protein] + H2O (R04428, EC 4.2.1.59). Catalysed by 3-hydroxyacyl-[acyl-carrier protein] dehydratase / trans-2-decenoyl-[acyl-carrier protein] isomerase: F544_1820; 3-hydroxyacyl-[acyl-carrier-protein] dehydratase: F544_14890.
4) But-2-enoyl-[acyl-carrier protein] <=> Butyryl-[acp]. Butyryl-[acp] + NAD+ <=> But-2-enoyl-[acyl-carrier protein] + NADH + H+ (R04429, EC 1.3.1.9). Catalysed by enoyl-[acyl-carrier protein] reductase I: F544_11270; enoyl-[acyl-carrier protein] reductase II: F544_460. Alternatively: Butyryl-[acp] + NADP+ <=> But-2-enoyl-[acyl-carrier protein] + NADPH + H+ (R04430, EC 1.3.1.10). Catalysed by enoyl-[acyl-carrier protein] reductase I: F544_11270.
5) Butyryl-[acp] + Malonyl-[acyl-carrier protein] => 3-Oxohexanoyl-[acp]. Butyryl-[acp] + Malonyl-[acyl-carrier protein] <=> 3-Oxohexanoyl-[acp] + CO2 + Acyl-carrier protein (R04952, EC 2.3.1.179, 2.3.1.41). Catalysed by 3-oxoacyl-[acyl-carrier-protein] synthase I: F544_22530, F544_19020; 3-oxoacyl-[acyl-carrier-protein] synthase II: F544_22490.
6) 3-Oxohexanoyl-[acp] <=> (3R)-3-Hydroxyhexanoyl-[acyl-carrier protein]. (3R)-3-Hydroxyhexanoyl-[acyl-carrier protein] + NADP+ <=> 3-Oxohexanoyl-[acp] + NADPH + H+ (R04953, EC 1.1.1.100). Catalysed by 3-oxoacyl-[acyl-carrier protein] reductase: F544_22500, F544_4300.
7) (3R)-3-Hydroxyhexanoyl-[acyl-carrier protein] <=> trans-Hex-2-enoyl-[acp]. (3R)-3-Hydroxyhexanoyl-[acyl-carrier protein] <=> trans-Hex-2-enoyl-[acp] + H2O (R04954, EC 4.2.1.59). Catalysed by 3-hydroxyacyl-[acyl-carrier protein] dehydratase / trans-2-decenoyl-[acyl-carrier protein] isomerase: F544_1820; 3-hydroxyacyl-[acyl-carrier-protein] dehydratase: F544_14890.
8) trans-Hex-2-enoyl-[acp] <=> Hexanoyl-[acp]. Hexanoyl-[acp] + NAD+ <=> trans-Hex-2-enoyl-[acp] + NADH + H+ (R04955, EC 1.3.1.9). Catalysed by enoyl-[acyl-carrier protein] reductase I: F544_11270; enoyl-[acyl-carrier protein] reductase II: F544_460. Alternatively: Hexanoyl-[acp] + NADP+ <=> trans-Hex-2-enoyl-[acp] + NADPH + H+ (R04956, EC 1.3.1.10). Catalysed by enoyl-[acyl-carrier protein] reductase I: F544_11270.
9) Hexanoyl-[acp] + Malonyl-[acyl-carrier protein] => 3-Oxooctanoyl-[acp]. Hexanoyl-[acp] + Malonyl-[acyl-carrier protein] <=> 3-Oxooctanoyl-[acp] + CO2 + Acyl-carrier protein (R04957, EC 2.3.1.179, 2.3.1.41). Catalysed by 3-oxoacyl-[acyl-carrier-protein] synthase I: F544_22530, F544_19020; 3-oxoacyl-[acyl-carrier-protein] synthase II: F544_22490.
10) 3-Oxooctanoyl-[acp] <=> (3R)-3-Hydroxyoctanoyl-[acyl-carrier protein]. (3R)-3-Hydroxyoctanoyl-[acyl-carrier protein] + NADP+ <=> 3-Oxooctanoyl-[acp] + NADPH + H+ (R04536, EC 1.1.1.100). Catalysed by 3-oxoacyl-[acyl-carrier protein] reductase: F544_22500, F544_4300.
11) (3R)-3-Hydroxyoctanoyl-[acyl-carrier protein] <=> trans-Oct-2-enoyl-[acp]. (3R)-3-Hydroxyoctanoyl-[acyl-carrier protein] <=> trans-Oct-2-enoyl-[acp] + H2O (R04537, EC 4.2.1.59). Catalysed by 3-hydroxyacyl-[acyl-carrier protein] dehydratase / trans-2-decenoyl-[acyl-carrier protein] isomerase: F544_1820; 3-hydroxyacyl-[acyl-carrier-protein] dehydratase: F544_14890.
12) trans-Oct-2-enoyl-[acp] <=> Octanoyl-[acp]. Octanoyl-[acp] + NAD+ <=> trans-Oct-2-enoyl-[acp] + NADH + H+ (R04958, EC 1.3.1.9). Catalysed by enoyl-[acyl-carrier protein] reductase I: F544_11270; enoyl-[acyl-carrier protein] reductase II: F544_460. Alternatively: Octanoyl-[acp] + NADP+ <=> trans-Oct-2-enoyl-[acp] + NADPH + H+ (R04959, EC 1.3.1.10). Catalysed by enoyl-[acyl-carrier protein] reductase I: F544_11270.
13) Octanoyl-[acp] + Malonyl-[acyl-carrier protein] => 3-Oxodecanoyl-[acp]. Octanoyl-[acp] + Malonyl-[acyl-carrier protein] <=> 3-Oxodecanoyl-[acp] + CO2 + Acyl-carrier protein (R04960, EC 2.3.1.179, 2.3.1.41). Catalysed by 3-oxoacyl-[acyl-carrier-protein] synthase I: F544_22530, F544_19020; 3-oxoacyl-[acyl-carrier-protein] synthase II: F544_22490.
14) 3-Oxodecanoyl-[acp] <=> (3R)-3-Hydroxydecanoyl-[acyl-carrier protein]. (3R)-3-Hydroxydecanoyl-[acyl-carrier protein] + NADP+ <=> 3-Oxodecanoyl-[acp] + NADPH (R04534, EC 1.1.1.100). Catalysed by 3-oxoacyl-[acyl-carrier protein] reductase: F544_22500, F544_4300.
15) (3R)-3-Hydroxydecanoyl-[acyl-carrier protein] <=> trans-Dec-2-enoyl-[acp]. (3R)-3-Hydroxydecanoyl-[acyl-carrier protein] <=> trans-Dec-2-enoyl-[acp] + H2O (R04535, EC 4.2.1.59). Catalysed by 3-hydroxyacyl-[acyl-carrier protein] dehydratase / trans-2-decenoyl-[acyl-carrier protein] isomerase: F544_1820; 3-hydroxyacyl-[acyl-carrier-protein] dehydratase: F544_14890.
16) trans-Dec-2-enoyl-[acp] <=> Decanoyl-[acp]. Decanoyl-[acp] + NAD+ <=> trans-Dec-2-enoyl-[acp] + NADH + H+ (R04961, EC 1.3.1.9). Catalysed by enoyl-[acyl-carrier protein] reductase I: F544_11270; enoyl-[acyl-carrier protein] reductase II: F544_460. Alternatively: Decanoyl-[acp] + NADP+ <=> trans-Dec-2-enoyl-[acp] + NADPH + H+ (R04962, EC 1.3.1.10). Catalysed by enoyl-[acyl-carrier protein] reductase I: F544_11270.
17) Decanoyl-[acp] + Malonyl-[acyl-carrier protein] => 3-Oxododecanoyl-[acp]. Decanoyl-[acp] + Malonyl-[acyl-carrier protein] <=> 3-Oxododecanoyl-[acp] + CO2 + Acyl-carrier protein (R04963, EC 2.3.1.179, 2.3.1.41). Catalysed by 3-oxoacyl-[acyl-carrier-protein] synthase I: F544_22530, F544_19020; 3-oxoacyl-[acyl-carrier-protein] synthase II: F544_22490.
18) 3-Oxododecanoyl-[acp] <=> (3R)-3-Hydroxydodecanoyl-[acyl-carrier protein]. (3R)-3-Hydroxydodecanoyl-[acyl-carrier protein] + NADP+ <=> 3-Oxododecanoyl-[acp] + NADPH + H+ (R04964, EC 1.1.1.100). Catalysed by 3-oxoacyl-[acyl-carrier protein] reductase: F544_22500, F544_4300.
19) (3R)-3-Hydroxydodecanoyl-[acyl-carrier protein] <=> trans-Dodec-2-enoyl-[acp]. (3R)-3-Hydroxydodecanoyl-[acyl-carrier protein] <=> trans-Dodec-2-enoyl-[acp] + H2O (R04965, EC 4.2.1.59). Catalysed by 3-hydroxyacyl-[acyl-carrier protein] dehydratase / trans-2-decenoyl-[acyl-carrier protein] isomerase: F544_1820; 3-hydroxyacyl-[acyl-carrier-protein] dehydratase: F544_14890.
20) trans-Dodec-2-enoyl-[acp] <=> Dodecanoyl-[acyl-carrier protein]. Dodecanoyl-[acyl-carrier protein] + NAD+ <=> trans-Dodec-2-enoyl-[acp] + NADH + H+ (R04724, EC 1.3.1.9). Catalysed by enoyl-[acyl-carrier protein] reductase I: F544_11270; enoyl-[acyl-carrier protein] reductase II: F544_460. Alternatively: Dodecanoyl-[acyl-carrier protein] + NADP+ <=> trans-Dodec-2-enoyl-[acp] + NADPH + H+ (R04725, EC 1.3.1.10). Catalysed by enoyl-[acyl-carrier protein] reductase I: F544_11270.
21) Dodecanoyl-[acyl-carrier protein] + Malonyl-[acyl-carrier protein] => 3-Oxotetradecanoyl-[acp]. Dodecanoyl-[acyl-carrier protein] + Malonyl-[acyl-carrier protein] <=> 3-Oxotetradecanoyl-[acp] + CO2 + Acyl-carrier protein (R04726, EC 2.3.1.179, 2.3.1.41). Catalysed by 3-oxoacyl-[acyl-carrier-protein] synthase I: F544_22530, F544_19020; 3-oxoacyl-[acyl-carrier-protein] synthase II: F544_22490.
22) 3-Oxotetradecanoyl-[acp] <=> (3R)-3-Hydroxytetradecanoyl-[acyl-carrier protein]. (3R)-3-Hydroxytetradecanoyl-[acyl-carrier protein] + NADP+ <=> 3-Oxotetradecanoyl-[acp] + NADPH + H+ (R04566, EC 1.1.1.100). Catalysed by 3-oxoacyl-[acyl-carrier protein] reductase: F544_22500, F544_4300.
23) (3R)-3-Hydroxytetradecanoyl-[acyl-carrier protein] <=> trans-Tetradec-2-enoyl-[acp]. (3R)-3-Hydroxytetradecanoyl-[acyl-carrier protein] <=> trans-Tetradec-2-enoyl-[acp] + H2O (R04568, EC 4.2.1.59). Catalysed by 3-hydroxyacyl-[acyl-carrier protein] dehydratase / trans-2-decenoyl-[acyl-carrier protein] isomerase: F544_1820; 3-hydroxyacyl-[acyl-carrier-protein] dehydratase: F544_14890.
24) trans-Tetradec-2-enoyl-[acp] <=> Tetradecanoyl-[acp]. Tetradecanoyl-[acp] + NAD+ <=> trans-Tetradec-2-enoyl-[acp] + NADH + H+ (R04966, EC 1.3.1.9). Catalysed by enoyl-[acyl-carrier protein] reductase I: F544_11270; enoyl-[acyl-carrier protein] reductase II: F544_460. Alternatively: Tetradecanoyl-[acp] + NADP+ <=> trans-Tetradec-2-enoyl-[acp] + NADPH + H+ (R04967, EC 1.3.1.10). Catalysed by enoyl-[acyl-carrier protein] reductase I: F544_11270.
25) Tetradecanoyl-[acp] + Malonyl-[acyl-carrier protein] => 3-Oxohexadecanoyl-[acp]. Tetradecanoyl-[acp] + Malonyl-[acyl-carrier protein] <=> 3-Oxohexadecanoyl-[acp] + CO2 + Acyl-carrier protein (R04968, EC 2.3.1.179, 2.3.1.41). Catalysed by 3-oxoacyl-[acyl-carrier-protein] synthase I: F544_22530, F544_19020; 3-oxoacyl-[acyl-carrier-protein] synthase II: F544_22490.
26) 3-Oxohexadecanoyl-[acp] <=> (3R)-3-Hydroxypalmitoyl-[acyl-carrier protein]. (3R)-3-Hydroxypalmitoyl-[acyl-carrier protein] + NADP+ <=> 3-Oxohexadecanoyl-[acp] + NADPH + H+ (R04543, EC 1.1.1.100). Catalysed by 3-oxoacyl-[acyl-carrier protein] reductase: F544_22500, F544_4300.
27) (3R)-3-Hydroxypalmitoyl-[acyl-carrier protein] <=> trans-Hexadec-2-enoyl-[acp]. (3R)-3-Hydroxypalmitoyl-[acyl-carrier protein] <=> trans-Hexadec-2-enoyl-[acp] + H2O (R04544, EC 4.2.1.59). Catalysed by 3-hydroxyacyl-[acyl-carrier protein] dehydratase / trans-2-decenoyl-[acyl-carrier protein] isomerase: F544_1820; 3-hydroxyacyl-[acyl-carrier-protein] dehydratase: F544_14890.
28) trans-Hexadec-2-enoyl-[acp] <=> Hexadecanoyl-[acp]. Hexadecanoyl-[acp] + NAD+ <=> trans-Hexadec-2-enoyl-[acp] + NADH + H+ (R04969, EC 1.3.1.9). Catalysed by enoyl-[acyl-carrier protein] reductase I: F544_11270; enoyl-[acyl-carrier protein] reductase II: F544_460. Alternatively: Hexadecanoyl-[acp] + NADP+ <=> trans-Hexadec-2-enoyl-[acp] + NADPH + H+ (R04970, EC 1.3.1.10). Catalysed by enoyl-[acyl-carrier protein] reductase I: F544_11270.

Reaction sequence 2 (genes listed for only part of it):
1) Acetyl-CoA <=> Malonyl-CoA. ATP + Acetyl-CoA + HCO3- <=> ADP + Orthophosphate + Malonyl-CoA (R00742, EC 6.4.1.2). Catalysed by acetyl-CoA carboxylase, biotin carboxylase subunit: F544_4820; acetyl-CoA carboxylase carboxyl transferase subunit alpha: F544_21790; acetyl-CoA carboxylase carboxyl transferase subunit beta: F544_10410; acetyl-CoA carboxylase biotin carboxyl carrier protein: F544_4810, F544_3180.
2) Malonyl-CoA => Malonyl-[acyl-carrier protein]. Malonyl-CoA + Acyl-carrier protein <=> CoA + Malonyl-[acyl-carrier protein] (R01626, EC 2.3.1.39). Catalysed by [acyl-carrier-protein] S-malonyltransferase: F544_4290.
3) From the substrate of step 1: Acetyl-CoA => Acetyl-[acyl-carrier protein]. Reaction R01624. No gene is listed for this step.
4) Acetyl-[acyl-carrier protein] + Malonyl-[acyl-carrier protein] => Acetoacetyl-[acp]. Reaction R04355 (F544_22530, F544_19020, F544_22490), as in step 1 of reaction sequence 1.
Alternative to steps 3-4: Acetyl-CoA + Malonyl-[acyl-carrier protein] => Acetoacetyl-[acp]. Acetyl-CoA + Malonyl-[acyl-carrier protein] <=> Acetoacetyl-[acp] + CoA + CO2 (R10707, EC 2.3.1.180). Catalysed by 3-oxoacyl-[acyl-carrier-protein] synthase III: F544_18960.

Further reactions:
Hexadecanoic acid => Palmitoyl-CoA. ATP + Hexadecanoic acid + CoA <=> AMP + Palmitoyl-CoA + Diphosphate (R01280, EC 6.2.1.3). Catalysed by long-chain-fatty-acid---CoA ligase: F544_14530, F544_21750.
Acyl-[acyl-carrier protein] + Malonyl-[acyl-carrier protein] => 3-Oxoacyl-[acyl-carrier protein]. Acyl-[acyl-carrier protein] + Malonyl-[acyl-carrier protein] <=> 3-Oxoacyl-[acyl-carrier protein] + CO2 + Acyl-carrier protein (R02768, EC 2.3.1.179, 2.3.1.41). Catalysed by 3-oxoacyl-[acyl-carrier-protein] synthase I: F544_22530, F544_19020; 3-oxoacyl-[acyl-carrier-protein] synthase II: F544_22490.
3-Oxoacyl-[acyl-carrier protein] <=> (3R)-3-Hydroxyacyl-[acyl-carrier protein]. (3R)-3-Hydroxyacyl-[acyl-carrier protein] + NADP+ <=> 3-Oxoacyl-[acyl-carrier protein] + NADPH + H+ (R02767, EC 1.1.1.100). Catalysed by 3-oxoacyl-[acyl-carrier protein] reductase: F544_22500, F544_4300.
(3R)-3-Hydroxyacyl-[acyl-carrier protein] <=> trans-2,3-Dehydroacyl-[acyl-carrier protein]. (3R)-3-Hydroxyacyl-[acyl-carrier protein] <=> trans-2,3-Dehydroacyl-[acyl-carrier protein] + H2O (R10208, EC 4.2.1.59). Catalysed by 3-hydroxyacyl-[acyl-carrier protein] dehydratase / trans-2-decenoyl-[acyl-carrier protein] isomerase: F544_1820; 3-hydroxyacyl-[acyl-carrier-protein] dehydratase: F544_14890.
trans-2,3-Dehydroacyl-[acyl-carrier protein] <=> Acyl-[acyl-carrier protein]. Acyl-[acyl-carrier protein] + NAD+ <=> trans-2,3-Dehydroacyl-[acyl-carrier protein] + NADH + H+ (R01403, EC 1.3.1.9). Catalysed by enoyl-[acyl-carrier protein] reductase I: F544_11270; enoyl-[acyl-carrier protein] reductase II: F544_460.
trans-2,3-Dehydroacyl-[acyl-carrier protein] <=> Acyl-[acyl-carrier protein]. Acyl-[acyl-carrier protein] + NADP+ <=> trans-2,3-Dehydroacyl-[acyl-carrier protein] + NADPH + H+ (R01404, EC 1.3.1.10). Catalysed by enoyl-[acyl-carrier protein] reductase I: F544_11270.
Hexadecanoyl-[acp] + Malonyl-[acyl-carrier protein] => 3-Oxostearoyl-[acp]. Hexadecanoyl-[acp] + Malonyl-[acyl-carrier protein] <=> 3-Oxostearoyl-[acp] + Acyl-carrier protein + CO2 (R07762, EC 2.3.1.179, 2.3.1.41). Catalysed by 3-oxoacyl-[acyl-carrier-protein] synthase I: F544_22530, F544_19020; 3-oxoacyl-[acyl-carrier-protein] synthase II: F544_22490.
3-Oxostearoyl-[acp] <=> (3R)-3-Hydroxyoctadecanoyl-[acyl-carrier protein]. 3-Oxostearoyl-[acp] + NADPH + H+ <=> (3R)-3-Hydroxyoctadecanoyl-[acyl-carrier protein] + NADP+ (R07763, EC 1.1.1.100). Catalysed by 3-oxoacyl-[acyl-carrier protein] reductase: F544_22500, F544_4300.
(3R)-3-Hydroxyoctadecanoyl-[acyl-carrier protein] <=> (2E)-Octadecenoyl-[acp]. (3R)-3-Hydroxyoctadecanoyl-[acyl-carrier protein] <=> (2E)-Octadecenoyl-[acp] + H2O (R07764, EC 2.3.1.-, 4.2.1.-). Catalysed by 3-hydroxyacyl-[acyl-carrier-protein] dehydratase: F544_14890.
(2E)-Octadecenoyl-[acp] <=> Octadecanoyl-[acyl-carrier protein]. (2E)-Octadecenoyl-[acp] + NADH + H+ <=> Octadecanoyl-[acyl-carrier protein] + NAD+ (R07765, EC 1.3.1.9). Catalysed by enoyl-[acyl-carrier protein] reductase I: F544_11270; enoyl-[acyl-carrier protein] reductase II: F544_460.
trans-Dec-2-enoyl-[acp] <=> cis-Dec-3-enoyl-[acp] (R07639, EC 5.3.3.14). Catalysed by 3-hydroxyacyl-[acyl-carrier protein] dehydratase / trans-2-decenoyl-[acyl-carrier protein] isomerase: F544_1820.
Long-chain fatty acid => Long-chain acyl-CoA. ATP + Long-chain fatty acid + CoA <=> AMP + Diphosphate + Long-chain acyl-CoA (R00390, EC 6.2.1.3). Catalysed by long-chain-fatty-acid---CoA ligase: F544_14530, F544_21750.

Other genes on the map:
F544_22440: hypothetical protein [K02078]
F544_22450: Acyl carrier protein [K02078]
F544_3450: Acyl carrier protein [K02078]

Name of this pathway: Fatty acid biosynthesis - Bibersteinia trehalosi USDA-ARS-USMARC-190
KEGG pathway btra00061
Class: Metabolism > Lipid metabolism

Modules complete in this genome:
beta-Oxidation, acyl-CoA synthesis (M00086)
Fatty acid biosynthesis, initiation (M00082)
Fatty acid biosynthesis, elongation (M00083)
